BA (cumbof/muODE): D-sorbitol degradation I
Organism: an organism or community that the file does not name
5 reactions and 2 genes.

- NAD + Sorbitol <-> H+ + NADH + D-Fructose in the cytosol. D-Glucitol:NAD+ 2-oxidoreductase (EC 1.1.1.14), encoded by AP009256_1_328.
- ATP + D-Fructose -> H+ + ADP + D-fructose-6-phosphate in the cytosol. ATP:D-fructose 6-phosphotransferase (EC 2.7.1.1, 2.7.1.2), encoded by AP009256_1_995.
- ATP + D-Fructose -> H+ + ADP + 6-O-phosphonato-beta-D-fructofuranose in the cytosol. ATP:D-fructose 6-phosphotransferase (EC 2.7.1.1, 2.7.1.2), encoded by AP009256_1_995.
- NAD + L-Iditol <-> H+ + NADH + L-Sorbose in the cytosol. L-iditol:NAD+ 2-oxidoreductase (EC 1.1.1.14), encoded by AP009256_1_328.
- ATP + FRUCTOSE -> H+ + ADP + 6-O-phosphonato-beta-D-fructofuranose in the cytosol. ATP:D-fructose 6-phosphotransferase (EC 2.7.1.1, 2.7.1.2), encoded by AP009256_1_995.

Genes: AP009256_1_995, AP009256_1_328